Path2Models BMID000000141862: D-Arginine and D-ornithine metabolism
Organism: Bacillus thuringiensis subsp. konkukian (strain 97-27)
6 reactions and 2 genes.
The model assigns no subsystems; reactions are grouped by the KEGG pathway of their KEGG reaction, so a group may be only a fragment of its pathway. Arrows are two-way because the pipeline did not curate directions.

1. D-Arginine:2-oxoglutarate aminotransferase, EC 2.6.1.21
   D-argininium(1+) + a 2-oxocarboxylate ⇌ 5-guanidino-2-oxopentanoate + a D-amino acid  (intracellular)
   Genes: BT9727_2039 or BT9727_4914

2. D-Ornithine:2-oxoglutarate aminotransferase, EC 2.6.1.21
   D-ornithinium(1+) + a 2-oxocarboxylate ⇌ 5-amino-2-oxopentanoic acid zwitterion + a D-amino acid  (intracellular)
   Genes: BT9727_2039 or BT9727_4914

3. D-Ornithine:oxygen oxidoreductase (deaminating), EC 1.4.3.3
   NH4(+) + 5-amino-2-oxopentanoic acid zwitterion + hydrogen peroxide ⇌ D-ornithinium(1+) + H2O + dioxygen  (intracellular)
   Genes: BT9727_2039 or BT9727_4914

4. D-Ornithine 4,5-aminomutase, EC 5.4.3.5
   D-ornithinium(1+) ⇌ (2R,4S)-2,4-diazaniumylpentanoate  (intracellular)

5. D-threo-2,4-diaminopentanoate:NADP+ oxidoreductase(deaminating), EC 1.2.1.12, 1.4.1.12
   H(+) + NH4(+) + 2-amino-4-oxopentanoic acid zwitterion + NADPH ⇌ (2R,4S)-2,4-diazaniumylpentanoate + H2O + NADP(+)  (intracellular)

6. ornithine racemase, EC 5.1.1.10, 5.1.1.12, 5.1.1.9
   L-ornithinium(1+) ⇌ D-ornithinium(1+)  (intracellular)